One subsystem of AGORA2 Escherichia coli H397, a genome-scale metabolic model of Escherichia coli H397, version 2.01: 12 reactions and 21 genes.

- D-Glutamate <-> 5-Oxo-D-proline + H2O in the cytosol. D-Glutamate hydro-lyase (cyclizing), encoded by ESPG_RS08770.
- D-Glutamate <-> L-glutamate in the cytosol. glutamate racemase (EC 5.1.1.3), encoded by 656398.3.4630.peg.
- 4-Aminobutanoate + 2-Oxoglutarate <-> L-glutamate + Succinic semialdehyde in the cytosol. 4-aminobutyrate transaminase (EC 2.6.1.19), encoded by ESPG_RS08360.
- 2-Oxoglutarate + L-alanine <-> L-glutamate + Pyruvate in the cytosol. L-Alanine Transaminase (EC 2.6.1.2), encoded by 656398.3.326.peg.
- ATP + L-glutamate + H+ <-> ADP + L-Glutamyl 1-phosphate in the cytosol. ATP:L-glutamate 1-phosphotransferase, encoded by ESPG_RS07005 or WP_000111269.1.
- ATP + L-glutamate + Ammonium -> ADP + L-glutamine + H+ + phosphate in the cytosol. Glutamine Synthetase (EC 6.3.1.2), encoded by 656398.3.4739_18.peg.
- L-glutamine + H2O -> L-glutamate + Ammonium in the cytosol. glutaminase (EC 1.4.1.13, 1.4.7.1, 3.5.1.2, 3.5.1.38, 4.3.3.6, 6.3.4.2, 6.3.5.2, 6.3.5.4, 6.3.5.5), encoded by 656398.3.1213.peg or 656398.3.1718.peg.
- L-glutamate + H+ -> 4-Aminobutanoate + CO2 in the cytosol. Glutamate Decarboxylase (EC 4.1.1.15), encoded by (ESPG_RS00080 or WP_000407193.1) or (WP_000671170.1 or WP_001295380.1 or ESPG_RS09855 or WP_000978670.1).
- 2 L-glutamate + NADP+ <-> 2-Oxoglutarate + L-glutamine + H+ + NADPH in the cytosol. L-Glutamate:NADP+ oxidoreductase (transaminating) (EC 1.4.1.13), encoded by (ESPG_RS08710 or ESPG_RS05445) and ESPG_RS05450.
- 2-Oxoglutarate + L-glutamine + H+ + NADH -> 2 L-glutamate + NAD+ in the cytosol. glutamate synthase (NADH2) (EC 1.4.1.13), encoded by 656398.3.4035_1.peg or 656398.3.4036_2.peg.
- 1-Pyrroline-5-carboxylate + 2 H2O + NAD+ -> L-glutamate + H+ + NADH in the cytosol. 1-pyrroline-5-carboxylate dehydrogenase (EC 1.5.1.12), encoded by ESPG_RS14020.
- L-Glutamate 5-semialdehyde + H2O + NAD+ -> L-glutamate + 2 H+ + NADH in the cytosol. 1-pyrroline-5-carboxylate dehydrogenase (EC 1.5.1.12), encoded by ESPG_RS14020.

Subsystem: Glutamate metabolism